Cardiolipin Biosynthesis CL(18:0/14:0/16:0/20:2(11Z,14Z)) (SMP0211847)

Organism: Homo sapiens
Category: Metabolite Pathway / Metabolic

Reactions among these elements:
1. Dihydroxyacetone phosphate + NADH => Glycerol 3-phosphate + NAD; catalyst: Glycerol-3-phosphate dehydrogenase [NAD(+)], cytoplasmic (GPD1)

Proteins:
Glycerol-3-phosphate dehydrogenase [NAD(+)], cytoplasmic (GPD1, P21695); 1-Acyl-sn-glycerol-3-phosphate acyltransferase epsilon (AGPAT5, Q9NUQ2); Phosphatidate cytidylyltransferase 2 (CDS2, O95674); CDP-diacylglycerol--glycerol-3-phosphate 3-phosphatidyltransferase, mitochondrial (PGS1, Q32NB8); Phosphatidylglycerophosphatase and protein-tyrosine phosphatase 1 (PTPMT1, Q8WUK0); Cardiolipin synthase (CRLS1, Q9UJA2); Glycerol-3-phosphate acyltransferase

Genes in the diagram:
GPAM

Metabolites:
CDP-DG(18:0/14:0); Coenzyme A; Cytidine monophosphate; Cytidine triphosphate; Dihydroxyacetone phosphate; Glycerol 3-phosphate; Heptadecanoyl-CoA; Hydrogen Ion; LysoPA(18:0/0:0); NAD; NADH; PA(18:0/14:0); PG(16:0/16:0); PGP(18:0/14:0); Phosphate; Pyrophosphate; Tetradecanoyl-CoA ; Water

Description:
Cardiolipin (CL) is an important component of the inner mitochondrial membrane where it constitutes about 20% of the total lipid composition. It is essential for the optimal function of numerous enzymes that are involved in mitochondrial energy metabolism (Wikipedia). Cardiolipin biosynthesis occurs mainly in the mitochondria, but there also exists an alternative synthesis route for CDP-diacylglycerol that takes place in the endoplasmic reticulum. This second route may supplement this pathway. All membrane-localized enzymes are coloured dark green in the image. First, dihydroxyacetone phosphate (or glycerone phosphate) from glycolysis is used by the cytosolic enzyme glycerol-3-phosphate dehydrogenase [NAD(+)] to synthesize sn-glycerol 3-phosphate. Second, the mitochondrial outer membrane enzyme glycerol-3-phosphate acyltransferase esterifies an acyl-group to the sn-1 position of sn-glycerol 3-phosphate to form 1-acyl-sn-glycerol 3-phosphate (lysophosphatidic acid or LPA). Third, the enzyme 1-acyl-sn-glycerol-3-phosphate acyltransferase converts LPA into phosphatidic acid (PA or 1,2-diacyl-sn-glycerol 3-phosphate) by esterifying an acyl-group to the sn-2 position of the glycerol backbone. PA is then transferred to the inner mitochondrial membrane to continue cardiolipin synthesis. Fourth, magnesium-dependent phosphatidate cytidylyltransferase catalyzes the conversion of PA into CDP-diacylglycerol. Fifth, CDP-diacylglycerol--glycerol-3-phosphate 3-phosphatidyltransferase synthesizes phosphatidylglycerophosphate (PGP). Sixth, phosphatidylglycerophosphatase and protein-tyrosine phosphatase dephosphorylates PGP to form phosphatidylglycerol (PG). Last, cardiolipin synthase catalyzes the synthesis of cardiolipin by transferring a phosphatidyl group from a second CDP-diacylglycerol to PG. It requires a divalent metal cation cofactor.

References:
PMID 16678169, PMID 21173190, PMID 22409430, PMID 16460752, PMID 24549054, PMID 7772607, PMID 14702039, PMID 17974005